A KEGG organism pathway
Organism: Bradyrhizobium sp. ORS 278 (Prokaryotes > Bacteria > Alphaproteobacteria > Bradyrhizobium)
The steps and any description are KEGG's general ones. This genome's genes are matched to them by orthology.

## Reaction sequence 1
1. Nitrate <=> Nitrite. Nitrite + Acceptor + H2O <=> Nitrate + Reduced acceptor (R00798, EC 1.7.99.-). Catalysed by assimilatory nitrate reductase catalytic subunit: nasA (BRADO2476); nitrate reductase (cytochrome): napA (BRADO5916); nitrate reductase (cytochrome), electron transfer subunit: napB (BRADO5917).
2. Nitrite => Ammonia. Ammonia + 2 H2O + 6 Oxidized ferredoxin <=> Nitrite + 6 Reduced ferredoxin + 6 H+ (R00790, EC 1.7.7.1). Catalysed by ferredoxin-nitrite reductase: BRADO3793. Alternatively: Ammonia + 3 NAD+ + 2 H2O <=> Nitrite + 3 NADH + 3 H+ (R00787, EC 1.7.1.4). Catalysed by nitrite reductase [NAD(P)H] large subunit: nasD (BRADO2475). Alternatively: Ammonia + 3 NADP+ + 2 H2O <=> Nitrite + 3 NADPH + 3 H+ (R00789, EC 1.7.1.4). Catalysed by nitrite reductase [NAD(P)H] large subunit: nasD.

## Reaction sequence 2 (genes listed for only part of it)
1. Nitrate <=> Nitrite. Reaction R00798 (nasA, napA, napB), as in step 1 of reaction sequence 1.
* Alternative to step 1: Nitrate => Nitrite. 2 Ferrocytochrome + Nitrate <=> 2 Ferricytochrome + Nitrite + H2O (R03071, EC 1.9.6.1). Catalysed by nitrate reductase (cytochrome): napA.
2. Nitrite => Nitric oxide. Nitric oxide + H2O + Ferricytochrome c <=> Nitrite + Ferrocytochrome c + H+ (R00783, EC 1.7.2.1). Catalysed by nitrite reductase (NO-forming): nirK (BRADO1227). Alternatively: Nitric oxide + H2O + Oxidized azurin <=> Nitrite + Reduced azurin + H+ (R00785, EC 1.7.2.1). Catalysed by nitrite reductase (NO-forming): nirK.
3. Nitric oxide => Nitrous oxide. 2 Nitric oxide + 2 Ferrocytochrome c + 2 H+ <=> Nitrous oxide + 2 Ferricytochrome c + H2O (R00294, EC 1.7.2.5). Catalysed by nitric oxide reductase subunit C: norC (BRADO1776); nitric oxide reductase subunit B: norB (BRADO1777).
4. Nitrous oxide => Nitrogen. Reaction R02804. No gene is listed for this step.

## Further reactions
* Nitrogen => Ammonia. 16 ATP + Nitrogen + 8 Reduced ferredoxin + 8 H+ + 16 H2O <=> 16 Orthophosphate + 16 ADP + 8 Oxidized ferredoxin + 2 Ammonia + Hydrogen (R05185, EC 1.18.6.1). Catalysed by nitrogenase molybdenum-iron protein alpha chain: nifD (BRADO5439); nitrogenase iron protein NifH: nifH (BRADO5394), nifH (BRADO5440); nitrogenase molybdenum-iron protein beta chain: nifK (BRADO5438).
* Ammonia => L-Glutamine. ATP + L-Glutamate + Ammonia <=> ADP + Orthophosphate + L-Glutamine (R00253, EC 6.3.1.2). Catalysed by glutamine synthetase: glnII (BRADO3395), glnA (BRADO4205), BRADO6656.
* L-Glutamate <=> Ammonia. L-Glutamate + NAD+ + H2O <=> 2-Oxoglutarate + Ammonia + NADH + H+ (R00243, EC 1.4.1.3). Catalysed by glutamate dehydrogenase (NAD(P)+): gdh (BRADO2494).
* L-Glutamate <=> Ammonia. L-Glutamate + NADP+ + H2O <=> 2-Oxoglutarate + Ammonia + NADPH + H+ (R00248, EC 1.4.1.13, 1.4.1.3). Catalysed by glutamate dehydrogenase (NAD(P)+): gdh; glutamate synthase (NADPH) large chain: gltB (BRADO6238); glutamate synthase (NADPH) small chain: gltD (BRADO6240).
* L-Glutamine => L-Glutamate. 2 L-Glutamate + NADP+ <=> L-Glutamine + 2-Oxoglutarate + NADPH + H+ (R00114, EC 1.4.1.13). Catalysed by glutamate synthase (NADPH) large chain: gltB; glutamate synthase (NADPH) small chain: gltD.
* CO2 => HCO3-. HCO3- + H+ <=> CO2 + H2O (R10092, EC 4.2.1.1). Catalysed by carbonic anhydrase: BRADO0360; carbonic anhydrase: acaP (BRADO6744); carbonic anhydrase: CsoS3 (BRADO2277); carbonic anhydrase: conserved hypothetical protein (BRADO2944).
* HCO3- + Cyanate => Carbamate. Cyanate + H+ + HCO3- <=> CO2 + Carbamate (R03546, EC 4.2.1.104). Catalysed by cyanate lyase: cynS (BRADO2774).
* 2-Nitropropane => Nitrite. Ethylnitronate + Oxygen + Reduced FMN <=> Acetaldehyde + Nitrite + FMN + H2O (R00025, EC 1.13.12.16). Catalysed by nitronate monooxygenase: BRADO4492, BRADO4493, BRADO6562, BRADO6576.
* Formamide => Ammonia + Formate. Formamide + H2O <=> Formate + Ammonia (R00524, EC 3.5.1.49). Catalysed by formamidase: fmdA (BRADO6892); formamidase: amiF (BRADO7112).
* Nitrile => Ammonia. Nitrile + 2 H2O <=> Carboxylate + Ammonia (R00540, EC 3.5.5.1). Catalysed by nitrilase: nitA (BRADO4539).

## Other genes on the map
* nrtA (BRADO2471): ABC transporter nitrate-binding protein (nrtA) [K15576]
* BRADO2771: putative nitrate ABC transporter (Substrate-binding protein) (ntrA-like protein) [K15576]
* nrtB (BRADO2472): nitrate transport permease protein (nrtB) [K15577]
* BRADO2772: putative nitrate ABC transporter (permease protein) (ntrB-like protein) [K15577]
* nrtC (BRADO2473): Nitrate transport protein; ABC transporter ATP-binding protein [K15578; EC 7.3.2.4]
* BRADO2773: putative nitrate ABC transporter (ATP-binding protein) (ntrC/D-like protein) [K15578; EC 7.3.2.4]

This pathway is Nitrogen metabolism - Bradyrhizobium sp. ORS 278.
KEGG pathway bra00910
Class: Metabolism > Energy metabolism

## Modules complete in this genome
* Assimilatory nitrate reduction, nitrate => ammonia (M00531)
* Nitrogen fixation, nitrogen => ammonia (M00175)
